Model Exported from COBRA Toolbox (hongzhonglu/yeast_GEM_multi_omics_analysis): Transport [c, e]
Organism: Saccharomyces cerevisiae S288C
217 reactions and 91 genes.

1. ATPase, cytosolic
   ATP + H2O -> ADP + H+ + phosphate  (cytoplasm)
   Genes: (PMP1 and PMP2 and PMA1) or (PMP1 and PMP2 and PMA2) or YND1

2. (R,R)-butanediol transport
   (R,R)-2,3-butanediol (s_0035) <-> (R,R)-2,3-butanediol (s_0036)  (cytoplasm)

3. 2-methylbutyl transport
   2-methylbutyl acetate (s_0172) -> 2-methylbutyl acetate (s_0173)  (cytoplasm)

4. 4-aminobutyrate transport
   gamma-aminobutyrate (s_0736) + H+ (s_0796) -> gamma-aminobutyrate (s_0734) + H+ (s_0794)  (cytoplasm)
   Genes: UGA4 or PUT4

5. 5-formyltetrahydrofolic acid transport
   5-formyltetrahydrofolic acid (s_0320) <-> 5-formyltetrahydrofolic acid (s_0319)  (cytoplasm)

6. acetic ester transport
   ethyl acetate (s_0685) -> ethyl acetate (s_0686)  (cytoplasm)

7. adenine transport
   adenine (s_0384) + H+ (s_0796) -> adenine (s_0383) + H+ (s_0794)  (cytoplasm)
   Genes: FCY2 or FCY21 or FCY22

8. adenosine transport
   adenosine (s_0387) + H+ (s_0796) -> adenosine (s_0386) + H+ (s_0794)  (cytoplasm)
   Genes: FUN26

9. ammonia transport
   ammonium (s_0420) <-> ammonium (s_0419)  (cytoplasm)
   Genes: ATO3 or MEP1 or MEP2 or MEP3

10. cytidine transport
   cytidine (s_0544) + H+ (s_0796) -> cytidine (s_0543) + H+ (s_0794)  (cytoplasm)
   Genes: FUN26

11. cytosine transport
   cytosine (s_0546) + H+ (s_0796) -> cytosine (s_0545) + H+ (s_0794)  (cytoplasm)
   Genes: FCY2 or FCY21 or FCY22 or TPN1

12. D-fructose transport
   D-fructose (s_0554) -> D-fructose (s_0553)  (cytoplasm)
   Genes: HXT15 or HXT7 or HXT6 or HXT3 or HXT13 or HXT10 or HXT4 or HXT1 or HXT5 or HXT8 or HXT9 or HXT16 or HXT2 or HXT17 or HXT11
   Note: equation curated (Issue #332)

13. D-mannose transport
   D-mannose (s_0572) + H+ (s_0796) -> D-mannose (s_0571) + H+ (s_0794)  (cytoplasm)
   Genes: HXT15 or HXT7 or HXT1 or HXT6 or HXT3 or HXT13 or HXT10 or HXT5 or HXT8 or HXT9 or HXT16 or HXT17 or HXT11

14. folic acid transport
   folate (s_0720) <-> folate (s_0719)  (cytoplasm)

15. glucose transport
   D-glucose (s_0565) -> D-glucose (s_0563)  (cytoplasm)
   Genes: HXT15 or MPH2 or HXT7 or HXT6 or HXT3 or STL1 or HXT13 or HXT10 or HXT4 or HXT1 or HXT5 or HXT8 or HXT9 or HXT16 or MPH3 or GAL2 or HXT2 or HXT17 or HXT11 or CIN10

16. glycine transport
   H+ (s_0796) + L-glycine (s_1004) <-> H+ (s_0794) + L-glycine (s_1003)  (cytoplasm)
   Genes: AGP1 or GAP1 or TAT2 or PUT4 or DIP5

17. guanine transport
   guanine (s_0788) + H+ (s_0796) <-> guanine (s_0787) + H+ (s_0794)  (cytoplasm)
   Genes: FCY2 or FCY21 or FCY22

18. inositol transport
   H+ (s_0796) + myo-inositol (s_1154) -> H+ (s_0794) + myo-inositol (s_1153)  (cytoplasm)
   Genes: ITR1 or ITR2

19. iron (II) transport
   iron(2+) (s_0925) -> iron(2+) (s_0924)  (cytoplasm)
   Genes: FET4 or FET3

20. isoamyl acetate transport
   isoamyl acetate (s_0927) -> isoamyl acetate (s_0928)  (cytoplasm)

21. isobutyl acetate transport
   isobutyl acetate (s_0935) -> isobutyl acetate (s_0936)  (cytoplasm)

22. L-alanine transport
   H+ (s_0796) + L-alanine (s_0956) <-> H+ (s_0794) + L-alanine (s_0955)  (cytoplasm)
   Genes: AGP1 or GAP1 or PUT4 or DIP5

23. L-asparagine transport
   H+ (s_0796) + L-asparagine (s_0970) <-> H+ (s_0794) + L-asparagine (s_0969)  (cytoplasm)
   Genes: AGP1 or GNP1 or GAP1 or DIP5

24. L-aspartate transport
   H+ (s_0796) + L-aspartate (s_0974) <-> H+ (s_0794) + L-aspartate (s_0973)  (cytoplasm)
   Genes: AGP3 or GAP1 or DIP5

25. L-cystine transport
   H+ (s_0796) + L-cysteine (s_0982) <-> H+ (s_0794) + L-cysteine (s_0981)  (cytoplasm)
   Genes: BAP2 or TAT1 or AGP1 or BAP3 or GNP1 or GAP1 or TAT2

26. L-glutamate transport
   H+ (s_0796) + L-glutamate (s_0992) <-> H+ (s_0794) + L-glutamate (s_0991)  (cytoplasm)
   Genes: AGP1 or AGP3 or GAP1 or DIP5

27. L-glutamine transport
   H+ (s_0796) + L-glutamine (s_1000) <-> H+ (s_0794) + L-glutamine (s_0999)  (cytoplasm)
   Genes: AGP1 or GNP1 or GAP1 or DIP5

28. L-histidine transport
   H+ (s_0796) + L-histidine (s_1007) <-> H+ (s_0794) + L-histidine (s_1006)  (cytoplasm)
   Genes: TAT1 or HIP1 or GAP1

29. L-isoleucine transport
   H+ (s_0796) + L-isoleucine (s_1017) <-> H+ (s_0794) + L-isoleucine (s_1016)  (cytoplasm)
   Genes: BAP2 or TAT1 or AGP1 or BAP3 or GAP1

30. L-leucine transport
   H+ (s_0796) + L-leucine (s_1022) <-> H+ (s_0794) + L-leucine (s_1021)  (cytoplasm)
   Genes: BAP2 or TAT1 or AGP1 or BAP3 or GNP1 or GAP1

31. L-methionine transport
   H+ (s_0796) + L-methionine (s_1030) <-> H+ (s_0794) + L-methionine (s_1029)  (cytoplasm)
   Genes: BAP2 or AGP1 or BAP3 or GNP1 or MUP1 or MUP3 or GAP1

32. L-phenylalanine transport
   H+ (s_0796) + L-phenylalanine (s_1033) <-> H+ (s_0794) + L-phenylalanine (s_1032)  (cytoplasm)
   Genes: BAP2 or AGP1 or BAP3 or GAP1 or TAT2

33. L-proline transport
   H+ (s_0796) + L-proline (s_1036) <-> H+ (s_0794) + L-proline (s_1035)  (cytoplasm)
   Genes: GAP1 or PUT4

34. L-serine transport
   H+ (s_0796) + L-serine (s_1041) <-> H+ (s_0794) + L-serine (s_1039)  (cytoplasm)
   Genes: AGP1 or GNP1 or AGP3 or GAP1 or DIP5 or TMS1

35. L-threonine transport
   H+ (s_0796) + L-threonine (s_1046) <-> H+ (s_0794) + L-threonine (s_1045)  (cytoplasm)
   Genes: AGP1 or GNP1 or GAP1

36. L-tryptophan transport
   H+ (s_0796) + L-tryptophan (s_1049) <-> H+ (s_0794) + L-tryptophan (s_1048)  (cytoplasm)
   Genes: BAP2 or TAT1 or BAP3 or GAP1 or TAT2

37. L-tyrosine transport
   H+ (s_0796) + L-tyrosine (s_1052) <-> H+ (s_0794) + L-tyrosine (s_1051)  (cytoplasm)
   Genes: BAP2 or TAT1 or AGP1 or BAP3 or GAP1 or TAT2

38. L-valine transport
   H+ (s_0796) + L-valine (s_1057) <-> H+ (s_0794) + L-valine (s_1056)  (cytoplasm)
   Genes: BAP2 or TAT1 or AGP1 or BAP3 or GAP1

39. maltose transport
   H+ (s_0796) + maltose (s_1106) -> H+ (s_0794) + maltose (s_1105)  (cytoplasm)
   Genes: MAL31 or MPH2 or MAL11 or MPH3

40. nicotinate transport
   nicotinate (s_1220) <-> nicotinate (s_1219)  (cytoplasm)
   Genes: TNA1

41. pantothenate transport
   (R)-pantothenate (s_0032) + H+ (s_0796) <-> (R)-pantothenate (s_0031) + H+ (s_0794)  (cytoplasm)
   Genes: FEN2

42. phenethyl acetate transport
   phenethyl acetate (s_1316) -> phenethyl acetate (s_1317)  (cytoplasm)

43. phosphate transport
   H+ (s_0796) + phosphate (s_1324) <-> H+ (s_0794) + phosphate (s_1322)  (cytoplasm)
   Genes: PHO89 or PHO87 or PHO90 or PHO84 or PHO91

44. potassium transport
   H+ (s_0796) + potassium (s_1374) <-> H+ (s_0794) + potassium (s_1373)  (cytoplasm)
   Genes: NHX1 or TRK1

45. putrescine transport
   H+ (s_0794) + putrescine (s_1390) <-> H+ (s_0796) + putrescine (s_1389)  (cytoplasm)
   Genes: TPO1 or TPO4

46. S-methylmethionine permease
   H+ (s_0796) + S-methyl-L-methionine (s_1425) -> H+ (s_0794) + S-methyl-L-methionine (s_1424)  (cytoplasm)
   Genes: MMP1

47. sodium proton antiporter
   H+ (s_0796) + sodium (s_1437) <-> H+ (s_0794) + sodium (s_1438)  (cytoplasm)
   Genes: NHX1 or NHA1

48. spermidine transport
   H+ (s_0794) + spermidine (s_1440) <-> H+ (s_0796) + spermidine (s_1439)  (cytoplasm)
   Genes: AGP2 or DUR3 or GAP1 or TPO1 or TPO4 or SAM3

49. spermine transport
   H+ (s_0794) + spermine (s_1443) <-> H+ (s_0796) + spermine (s_1442)  (cytoplasm)
   Genes: TPO2 or TPO1 or TPO4 or TPO3

50. sulfate uniport
   sulphate (s_1468) -> sulphate (s_1467)  (cytoplasm)
   Genes: SUL1 or SUL2

51. taurine transport
   taurine (s_1471) <-> taurine (s_1472)  (cytoplasm)

52. water diffusion
   H2O (s_0805) <-> H2O (s_0803)  (cytoplasm)
   Genes: AQY2 or AQY1

53. 2-isopropylmalate transport
   2-isopropylmalate (s_0162) <-> 2-isopropylmalate (s_0163)  (cytoplasm)

54. 2-methyl-1-butanol transport
   2-methylbutanol (s_0169) <-> 2-methylbutanol (s_0170)  (cytoplasm)

55. 2-methylbutanal transport
   2-methylbutanal (s_0166) <-> 2-methylbutanal (s_0167)  (cytoplasm)

56. 2-methylpropanal transport
   isobutyraldehyde (s_0937) <-> isobutyraldehyde (s_0938)  (cytoplasm)

57. 2-phenylethanol transport
   2-phenylethanol (s_0186) <-> 2-phenylethanol (s_0185)  (cytoplasm)

58. 3-methyl-oxopentanoate trasport
   (S)-3-methyl-2-oxopentanoate (s_0058) <-> (S)-3-methyl-2-oxopentanoate (s_0056)  (cytoplasm)

59. 3-methylbutanal transport
   3-methylbutanal (s_0234) <-> 3-methylbutanal (s_0235)  (cytoplasm)
   Note: MetaNetX ID curated (PR #220)

60. 4-aminobenzoate transport
   4-aminobenzoate (s_0271) <-> 4-aminobenzoate (s_0272)  (cytoplasm)

61. 7,8-diaminononanoate transport
   7,8-diaminononanoate (s_0342) <-> 7,8-diaminononanoate (s_0341)  (cytoplasm)

62. acetaldehyde transport
   acetaldehyde (s_0360) <-> acetaldehyde (s_0359)  (cytoplasm)

63. citrate transport
   citrate (s_0523) <-> citrate (s_0522)  (cytoplasm)

64. CO2 transport
   CO2 (s_0456) <-> CO2 (s_0458)  (cytoplasm)

65. D-arabinose transport
   D-arabinose (s_0549) <-> D-arabinose (s_0548)  (cytoplasm)
   Genes: HXT7 or HXT4

66. D-glucosamine 6-phosphate uniport
   alpha-D-glucosamine 6-phosphate (s_0413) <-> alpha-D-glucosamine 6-phosphate (s_0412)  (cytoplasm)

67. D-xylose transport
   D-xylose (s_0579) <-> D-xylose (s_0578)  (cytoplasm)
   Genes: HXT4

68. deoxyadenosine transport
   2'-deoxyadenosine (s_0133) -> 2'-deoxyadenosine (s_0132)  (cytoplasm)

69. deoxycytidine transport
   deoxycytidine (s_0611) -> deoxycytidine (s_0610)  (cytoplasm)

70. deoxyguanosine transport
   2'-deoxyguanosine (s_0135) -> 2'-deoxyguanosine (s_0134)  (cytoplasm)

71. deoxyinosine transport
   2'-deoxyinosine (s_0137) -> 2'-deoxyinosine (s_0136)  (cytoplasm)

72. dTTP uniport
   dTTP (s_0651) <-> dTTP (s_0650)  (cytoplasm)

73. ethanol transport
   ethanol (s_0680) <-> ethanol (s_0681)  (cytoplasm)

74. myristate (n-C14:0) transport
   myristate (s_1163) <-> myristate (s_1161)  (cytoplasm)

75. formate transport
   fumarate (s_0726) <-> fumarate (s_0725)  (cytoplasm)

76. glycoaldehyde transport
   glycolaldehyde (s_0776) <-> glycolaldehyde (s_0775)  (cytoplasm)

77. guanosine transport
   guanosine (s_0791) -> guanosine (s_0790)  (cytoplasm)

78. H+ diffusion
   H+ (s_0796) -> H+ (s_0794)  (cytoplasm)

79. hexadecanoate (n-C16:0) transport
   palmitate (s_1288) <-> palmitate (s_1286)  (cytoplasm)
   Genes: FAT1

80. hexadecenoate (n-C16:1) transport
   palmitoleate (s_1295) <-> palmitoleate (s_1293)  (cytoplasm)
   Genes: FAT1

81. hypoxanthine transport
   hypoxanthine (s_0844) <-> hypoxanthine (s_0843)  (cytoplasm)

82. indole-3-acetaldehyde transport
   indol-3-ylacetaldehyde (s_0850) <-> indol-3-ylacetaldehyde (s_0851)  (cytoplasm)

83. inosine transport
   inosine (s_0857) -> inosine (s_0856)  (cytoplasm)

84. isoamyl alcohol transport
   isoamylol (s_0929) <-> isoamylol (s_0930)  (cytoplasm)

85. isobutyl alcohol transport
   isobutanol (s_0932) <-> isobutanol (s_0933)  (cytoplasm)

86. L-arabinitol transport
   L-arabinitol (s_0962) <-> L-arabinitol (s_0961)  (cytoplasm)

87. L-arabinoase transport
   L-arabinose (s_0964) <-> L-arabinose (s_0963)  (cytoplasm)
   Genes: HXT7 or HXT4

88. L-homoserine transport
   L-homoserine (s_1015) <-> L-homoserine (s_1014)  (cytoplasm)

89. L-malate transport
   (S)-malate (s_0067) <-> (S)-malate (s_0066)  (cytoplasm)

90. alpha-ketoglutarate/malate transporter
   (S)-malate (s_0067) + 2-oxoglutarate (s_0180) <-> (S)-malate (s_0066) + 2-oxoglutarate (s_0181)  (cytoplasm)

91. 2-oxoglutarate transport
   2-oxoglutarate (s_0181) <-> 2-oxoglutarate (s_0180)  (cytoplasm)

92. L-sorbose transport
   L-sorbose (s_1044) <-> L-sorbose (s_1043)  (cytoplasm)
   Genes: HXT15 or HXT7 or HXT6 or HXT3 or HXT13 or HXT10 or HXT4 or HXT5 or HXT8 or HXT9 or HXT16 or HXT17 or HXT11

93. NMN transport
   NMN (s_1225) -> NMN (s_1224)  (cytoplasm)

94. O2 transport
   oxygen (s_1277) <-> oxygen (s_1275)  (cytoplasm)

95. octadecanoate (n-C18:0) transport
   stearate (s_1450) <-> stearate (s_1449)  (cytoplasm)
   Genes: FAT1

96. oxaloacetate transport
   oxaloacetate (s_1271) <-> oxaloacetate (s_1272)  (cytoplasm)

97. PAP uniport
   adenosine 3',5'-bismonophosphate (s_0391) <-> adenosine 3',5'-bismonophosphate (s_0390)  (cytoplasm)

98. phenylacetaldehyde transport
   phenylacetaldehyde (s_1318) <-> phenylacetaldehyde (s_1319)  (cytoplasm)

99. ribose transporter
   D-ribose (s_0576) -> D-ribose (s_0575)  (cytoplasm)
   Genes: HXT7 or HXT4

100. succinate transport
   succinate (s_1459) <-> succinate (s_1458)  (cytoplasm)

101. thymidine transport
   thymidine (s_1494) <-> thymidine (s_1493)  (cytoplasm)

102. trehalose transporter
   H+ (s_0794) + trehalose (s_1520) <-> H+ (s_0796) + trehalose (s_1521)  (cytoplasm)
   Genes: MAL11

103. tryptophol transport
   tryptophol (s_1529) <-> tryptophol (s_1530)  (cytoplasm)

104. xanthine transport
   9H-xanthine (s_0358) <-> 9H-xanthine (s_0357)  (cytoplasm)

105. xanthosine transport
   xanthosine (s_1564) -> xanthosine (s_1563)  (cytoplasm)

106. 14-demethyllanosterol transport
   14-demethyllanosterol (s_2766) <-> 14-demethyllanosterol (s_0122)  (cytoplasm)

107. ergosta-5,7,22,24(28)-tetraen-3beta-ol transport
   ergosta-5,7,22,24(28)-tetraen-3beta-ol (s_2768) <-> ergosta-5,7,22,24(28)-tetraen-3beta-ol (s_0662)  (cytoplasm)

108. octanoate (n-C8:0) transport
   octanoate (s_1250) <-> octanoate (s_1248)  (cytoplasm)

109. decanoate (n-C10:0) transport
   decanoate (s_0597) <-> decanoate (s_0595)  (cytoplasm)

110. laurate (n-C12:0) transport
   laurate (s_1067) <-> laurate (s_1065)  (cytoplasm)
   Genes: FAT1

111. octadecenoate (n-C18:1) transport
   oleate (s_2826) <-> oleate (s_1260)  (cytoplasm)
   Genes: FAT1

112. Sodium transport ATPase 5 (EC 3.6.3.7)
   ATP + H2O + sodium -> ADP + H+ + phosphate + sodium  (cytoplasm)
   Genes: ENA5 or ENA2 or ENA1
   Note: added after new annotation (PR #142)

113. Broad-range acid phosphatase DET1 (EC 3.1.3.-) (Decreased ergosterol transport protein 1)
   ATP + H2O + sterols <-> ADP + H+ + phosphate + sterols  (cytoplasm)
   Genes: DET1 or YOL075C
   Note: added after new annotation (PR #142)

114. Protein PNS1 (pH nine-sensitive protein 1)
   choline (s_0512) <-> choline (s_0513)  (cytoplasm)
   Genes: PNS1
   Note: added after new annotation (PR #142)

115. glycerol 2-phosphate(2-) transport
   glycerol 2-phosphate(2-) (s_4063) <-> glycerol 2-phosphate(2-) (s_4062)  (cytoplasm)

116. L-Threonine phosphate transport in via proton symport
   H+ (s_0796) + O-phospho-L-threonine (s_4065) <-> H+ (s_0794) + O-phospho-L-threonine (s_4064)  (cytoplasm)

117. Guanosine transport via proton symport
   H+ (s_0796) + guanosine 2'-monophosphate (s_4067) <-> H+ (s_0794) + guanosine 2'-monophosphate (s_4066)  (cytoplasm)
   Note: added after the Biolog update (PR #149); guanosine 2'-monophosphate_P Source

118. Guanosine transport via proton symport(for 3'-GMP)
   H+ (s_0796) + 3'-GMP (s_4069) <-> H+ (s_0794) + 3'-GMP (s_4068)  (cytoplasm)
   Note: added after the Biolog update (PR #149); 3'-GMP_P Source

119. 2-Phosphoglycolate transport in/out via proton symport
   H+ (s_0796) + 2-phosphoglycolate (s_4070) <-> H+ (s_0794) + 2-phosphoglycolate (s_4071)  (cytoplasm)

120. cysteamine S-phosphate transport via proton symport
   cysteamine S-phosphate (s_4075) <-> cysteamine S-phosphate (s_4072)  (cytoplasm)
   Note: added after the Biolog update (PR #149); cysteamine S-phosphate_P Source

121. 2-aminobutyrate transport
   H+ (s_0796) + 2-aminobutanoate (s_4080) <-> H+ (s_0794) + 2-aminobutanoate (s_4079)  (cytoplasm)
   Note: added after the Biolog update (PR #149); 2-aminobutanoate_N Source

122. Uridine 2'-phosphate transport in via proton symport
   H+ (s_0796) + uridine 2'-phosphate (s_4082) <-> H+ (s_0794) + uridine 2'-phosphate (s_4081)  (cytoplasm)

123. 3'-UMP transport in via proton symport
   H+ (s_0796) + 3'-UMP (s_4084) <-> H+ (s_0794) + 3'-UMP (s_4083)  (cytoplasm)

124. Gly-Met transport via proton symport
   H+ (s_0796) + Gly-Met (s_4085) <-> H+ (s_0794) + Gly-Met (s_4086)  (cytoplasm)
   Genes: DAL5 or PTR2

125. N-phosphocreatine transport
   H+ (s_0796) + N-phosphocreatine (s_4090) <-> H+ (s_0794) + N-phosphocreatine (s_4088)  (cytoplasm)
   Note: added after the Biolog update (PR #149); N-phosphocreatine_P Source

126. creatinine transport
   H+ (s_0796) + creatinine (s_4091) <-> H+ (s_0794) + creatinine (s_4089)  (cytoplasm)
   Note: added after the Biolog update (PR #149); N-phosphocreatine_P Source

127. L-arginine phosphate transport in/out via proton symport
   H+ (s_0796) + N(omega)-phospho-L-arginine (s_4093) <-> H+ (s_0794) + N(omega)-phospho-L-arginine (s_4092)  (cytoplasm)

128. Tripolyphosphate transport in via proton symport
   H+ (s_0796) + triphosphate (s_4099) <-> H+ (s_0794) + triphosphate (s_4098)  (cytoplasm)

129. Cytidine- 2'- Monophosphate transport in via proton symport
   H+ (s_0796) + cytidine 2'-phosphate (s_4101) <-> H+ (s_0794) + cytidine 2'-phosphate (s_4100)  (cytoplasm)

130. 2',3'-Cyclic UMP transport in via proton symport
   H+ (s_0796) + 2',3'-cyclic UMP (s_4103) <-> H+ (s_0794) + 2',3'-cyclic UMP (s_4102)  (cytoplasm)

131. 3-Sulfino-L-alanine transport via proton antiport
   H+ (s_0796) + 3-sulfino-L-alanine (s_4105) <-> H+ (s_0794) + 3-sulfino-L-alanine (s_4104)  (cytoplasm)

132. 3AMP transport via diffusion (extracellular to periplasm)
   3'-AMP (s_4107) <-> 3'-AMP (s_4106)  (cytoplasm)

133. Palatinose transport in via proton symport
   H+ (s_0796) + 6-O-alpha-D-glucopyranosyl-D-fructofuranose (s_4109) <-> H+ (s_0794) + 6-O-alpha-D-glucopyranosyl-D-fructofuranose (s_4108)  (cytoplasm)

134. Acetylcysteine transport via proton symport
   H+ (s_0796) + N-acetyl-L-cysteine (s_4111) <-> H+ (s_0794) + N-acetyl-L-cysteine (s_4110)  (cytoplasm)

135. etrathionate transport via diffusion
   tetrathionate (s_4114) <-> tetrathionate (s_4112)  (cytoplasm)

136. 5-Dehydro-D-gluconate transport via proton symport
   H+ (s_0796) + 5-dehydro-D-gluconate (s_4118) <-> H+ (s_0794) + 5-dehydro-D-gluconate (s_4117)  (cytoplasm)

137. ala-L-asp-L transport via proton symport
   H+ (s_0796) + Ala-Asp (s_4119) <-> H+ (s_0794) + Ala-Asp (s_4120)  (cytoplasm)
   Genes: DAL5 or PTR2

138. 2',3'-Cyclic CMP transport in via proton symport
   H+ (s_0796) + 2',3'-cyclic CMP (s_4127) <-> H+ (s_0794) + 2',3'-cyclic CMP (s_4126)  (cytoplasm)

139. Methanol diffusion
   methanol (s_4123) -> methanol (s_4124)  (cytoplasm)

140. alpha-Methyl-D-glucoside transport via proton symport
   H+ (s_0796) + methyl alpha-D-glucopyranoside (s_4125) <-> H+ (s_0794) + methyl alpha-D-glucopyranoside (s_4122)  (cytoplasm)

141. D-tagatose uptake via diffusion
   D-tagatose (s_4130) <-> D-tagatose (s_4128)  (cytoplasm)
   Genes: HXT15 or HXT7 or HXT6 or HXT3 or HXT13 or HXT10 or HXT4 or HXT1 or HXT5 or HXT8 or HXT9 or HXT16 or HXT2 or HXT17 or HXT11
   Note: added after the Biolog update (PR #149); D-tagatose_C Source

142. Ala-Gln transport via proton symport
   H+ (s_0796) + Ala-Gln (s_4034) <-> H+ (s_0794) + Ala-Gln (s_4035)  (cytoplasm)
   Genes: DAL5 or PTR2

143. Ala-Thr transport via proton symport (extracellular to cytosol)
   H+ (s_0796) + Ala-Thr (s_4040) <-> H+ (s_0794) + Ala-Thr (s_4041)  (cytoplasm)
   Genes: DAL5 or PTR2
   Note: added after the Biolog update (PR #149); Ala-Thr_N Source

144. Gly-Asn transport via proton symport (extracellular to cytosol)
   H+ (s_0796) + Gly-Asn (s_4053) <-> H+ (s_0794) + Gly-Asn (s_4054)  (cytoplasm)
   Genes: DAL5 or PTR2
   Note: added after the Biolog update (PR #149); Gly-Asn_N Source

145. glycerol 1-phosphate transport
   glycerol 1-phosphate (s_4049) <-> glycerol 1-phosphate (s_4048)  (cytoplasm)
   Note: added after the Biolog update (PR #149); glycerol 1-phosphate_P Source

146. D-O-Phosphoserine transport in/out via proton symport
   H+ (s_0796) + O-phosphonatooxy-D-serine(2-) (s_4078) <-> H+ (s_0794) + O-phosphonatooxy-D-serine(2-) (s_4077)  (cytoplasm)

147. L-alanyl-L-glutamate transport in via proton symport
   H+ (s_0796) + Ala-Glu (s_4037) <-> H+ (s_0794) + Ala-Glu (s_4038)  (cytoplasm)
   Genes: DAL5 or PTR2

148. L-Cysteate transport via proton symport
   H+ (s_0796) + L-cysteate (s_4139) <-> H+ (s_0794) + L-cysteate (s_4138)  (cytoplasm)

149. 2-Hydroxyethanesulfonate transport via proton symport
   H+ (s_0796) + 2-hydroxyethane-1-sulfonate (s_4116) <-> H+ (s_0794) + 2-hydroxyethane-1-sulfonate (s_4115)  (cytoplasm)

150. 3-Oxalomalate transport via proton symport
   H+ (s_0796) + 3-oxalomalate(3-) (s_4137) <-> H+ (s_0794) + 3-oxalomalate(3-) (s_4136)  (cytoplasm)

151. Gly-Gln transport via proton symport
   H+ (s_0796) + Gly-Gln (s_4056) <-> H+ (s_0794) + Gly-Gln (s_4057)  (cytoplasm)
   Genes: DAL5 or PTR2

152. N-Acetylmethionine transport via proton symport
   H+ (s_0796) + N(alpha)-acetyl-L-methionine (s_4135) <-> H+ (s_0794) + N(alpha)-acetyl-L-methionine (s_4134)  (cytoplasm)

153. Phosphotyrosine transport via proton symport
   H+ (s_0796) + O(4)-phospho-L-tyrosine (s_4097) <-> H+ (s_0794) + O(4)-phospho-L-tyrosine (s_4096)  (cytoplasm)

154. Ala-His transport via proton symport
   H+ (s_0796) + Ala-His (s_4050) <-> H+ (s_0794) + Ala-His (s_4051)  (cytoplasm)
   Genes: DAL5 or PTR2

155. thymidine 3-monophosphate transport
   thymidine 3'-monophosphate (s_4045) <-> thymidine 3'-monophosphate (s_4044)  (cytoplasm)
   Note: added after the Biolog update (PR #149); thymidine 3'-monophosphate_P Source

156. thymidine 5-monophosphate transport
   thymidine 5'-monophosphate (s_4047) <-> thymidine 5'-monophosphate (s_4046)  (cytoplasm)
   Note: added after the Biolog update (PR #149); thymidine 5'-monophosphate_P Source

157. Gly-Glu transport via proton symport (extracellular to cytosol)
   H+ (s_0796) + Gly-Glu (s_4059) <-> H+ (s_0794) + Gly-Glu (s_4060)  (cytoplasm)
   Genes: DAL5 or PTR2
   Note: added after the Biolog update (PR #149); Gly-Glu_N Source

158. 23cGMP transport via diffusion (extracellular to periplasm)
   2',3'-cyclic GMP (s_4095) <-> 2',3'-cyclic GMP (s_4094)  (cytoplasm)

159. D-Glycerate 2-phosphate transport in/out via proton symport
   H+ (s_0796) + 2-phospho-D-glyceric acid (s_4141) <-> 2-phospho-D-glyceric acid (s_0188) + H+ (s_0794)  (cytoplasm)

160. 3-Phospho-D-glycerate transport in/out via proton symport
   H+ (s_0796) + 3-phosphonato-D-glycerate(3-) (s_4142) <-> 3-phosphonato-D-glycerate(3-) (s_0260) + H+ (s_0794)  (cytoplasm)

161. D-glucose 1-phosphate transport via diffusion
   D-glucose 1-phosphate (s_4145) <-> D-glucose 1-phosphate (s_0567)  (cytoplasm)

162. carbamoyl phosphate nuclear transport via diffusion
   carbamoyl phosphate (s_4146) <-> carbamoyl phosphate (s_0455)  (cytoplasm)

163. Met-Ala transport via proton symport (extracellular to cytosol)
   H+ (s_0796) + Met-Ala (s_4143) <-> H+ (s_0794) + Met-Ala (s_4144)  (cytoplasm)
   Genes: DAL5 or PTR2
   Note: added after the Biolog update (PR #149); Met-Ala_N Source

164. O-Phospho-L-serine transport in via proton symport
   H+ (s_0796) + 3-phospho-serine (s_4147) <-> 3-phospho-serine (s_0259) + H+ (s_0794)  (cytoplasm)

165. GMP transport via proton symport
   H+ (s_0796) + GMP (s_4148) <-> GMP (s_0782) + H+ (s_0794)  (cytoplasm)

166. myo-inositol phosphate transport via diffusion (extracellular to periplasm)
   myo-inositol hexakisphosphate (s_4149) <-> myo-inositol hexakisphosphate (s_1158)  (cytoplasm)

167. D-glucose 6-phosphate transport
   D-glucose 6-phosphate (s_4150) <-> D-glucose 6-phosphate (s_0568)  (cytoplasm)

168. UMP transport
   UMP (s_4151) <-> UMP (s_1545)  (cytoplasm)

169. Phosphoenolpyruvate transport in via proton symport
   H+ (s_0796) + phosphoenolpyruvate (s_4152) <-> H+ (s_0794) + phosphoenolpyruvate (s_1360)  (cytoplasm)

170. Mannose 6-phosphate transport via diffusion (extracellular to periplasm)
   D-mannose 6-phosphate (s_4153) <-> D-mannose 6-phosphate (s_0574)  (cytoplasm)

171. 6-Phospho-D-gluconate transport in/out via proton symport
   H+ (s_0796) + 6-phospho-D-gluconate (s_4155) <-> 6-phospho-D-gluconate (s_0340) + H+ (s_0794)  (cytoplasm)

172. MAN1P transport in/out via proton symport
   H+ (s_0796) + D-mannose 1-phosphate (s_4156) <-> D-mannose 1-phosphate (s_0573) + H+ (s_0794)  (cytoplasm)

173. Pyrophosphate transport in via proton symport
   2 H+ (s_0796) + diphosphate (s_4157) <-> diphosphate (s_0633) + 2 H+ (s_0794)  (cytoplasm)

174. Choline phosphate intracellular transport
   choline phosphate (s_4158) <-> choline phosphate (s_0514)  (cytoplasm)
   Note: added after the Biolog update (PR #149); choline phosphate_P Source

175. thiosulfate transport
   thiosulfate (s_4159) <-> thiosulfate (s_4113)  (cytoplasm)

176. AMP transport in/out via proton symport
   H+ (s_0796) + AMP (s_4160) <-> AMP (s_0423) + H+ (s_0794)  (cytoplasm)

177. 23cAMP transport via diffusion (extracellular to periplasm)
   2',3'-cyclic AMP (s_4161) <-> 2',3'-cyclic AMP (s_0131)  (cytoplasm)

178. Adenosine- 2'-Monophosphate transport in via proton symport
   H+ (s_0796) + adenosine 2'-phosphate (s_4162) <-> adenosine 2'-phosphate (s_0389) + H+ (s_0794)  (cytoplasm)

179. CMP transport in/out via proton symport
   H+ (s_0796) + CMP (s_4163) <-> CMP (s_0526) + H+ (s_0794)  (cytoplasm)

180. D-glucosamine transport via diffusion (extracellular to periplasm)
   D-Glucosamine (s_4164) <-> D-Glucosamine (s_3953)  (cytoplasm)

181. 2-deoxy-D-ribose transport
   2-deoxy-D-ribose (s_4165) <-> 2-deoxy-D-ribose (s_0152)  (cytoplasm)
   Genes: HXT7 or HXT4
   Note: added after the Biolog update (PR #149); 2-deoxy-D-ribose_C Source

182. Dihydroxyacetone transport via facilitated diffusion
   glycerone (s_4167) <-> glycerone (s_0771)  (cytoplasm)

183. Ala-Leu transport via proton symport (extracellular to cytosol)
   H+ (s_0796) + Ala-Leu (s_4168) <-> H+ (s_0794) + Ala-Leu (s_4169)  (cytoplasm)
   Genes: DAL5 or PTR2
   Note: added after the Biolog update (PR #149); Ala-Leu_N Source

184. L-alanylglycine transport via proton antiport
   H+ (s_0796) + Ala-Gly (s_4170) <-> H+ (s_0794) + Ala-Gly (s_4171)  (cytoplasm)
   Genes: DAL5 or PTR2

185. N-acetyl-L-glutamate transport
   N-acetyl-L-glutamate (s_4172) <-> N-acetyl-L-glutamate (s_4173)  (cytoplasm)
   Note: added after the Biolog update (PR #149); N-acetyl-L-glutamate_N Source

186. Lipoamide transport via proton symport
   H+ (s_0796) + lipoamide (s_4174) <-> H+ (s_0794) + lipoamide (s_4175)  (cytoplasm)

187. L-methionine S-oxide transport via diffusion (extracellular)
   L-Methionine S-oxide (s_4176) <-> L-Methionine S-oxide (s_3837)  (cytoplasm)

188. Cysteamine transport via proton antiport
   H+ (s_0796) + cysteamine (s_4074) <-> H+ (s_0794) + cysteamine (s_4073)  (cytoplasm)

189. Ca(2+) transport
   H+ (s_0796) + Ca(2+) (s_4199) <-> H+ (s_0794) + Ca(2+) (s_3880)  (cytoplasm)
   Genes: SMF1
   Note: added for BiomassUpdate (PR #174)

190. chloride transport
   chloride (s_4200) <-> chloride (s_3778)  (cytoplasm)
   Genes: BOR1
   Note: added for BiomassUpdate (PR #174)

191. Cu2(+) transport
   H+ (s_0796) + Cu2(+) (s_4201) <-> H+ (s_0794) + Cu2(+) (s_4019)  (cytoplasm)
   Genes: SMF1
   Note: added for BiomassUpdate (PR #174)

192. Mn(2+) transport
   H+ (s_0796) + Mn(2+) (s_4202) <-> H+ (s_0794) + Mn(2+) (s_3801)  (cytoplasm)
   Genes: ALR1
   Note: added for BiomassUpdate (PR #174)

193. Zn(2+) transport
   H+ (s_0796) + Zn(2+) (s_4203) <-> H+ (s_0794) + Zn(2+) (s_3822)  (cytoplasm)
   Genes: ZRT1 or ZRT2
   Note: added for BiomassUpdate (PR #174)

194. Mg(2+) transport
   H+ (s_0796) + Mg(2+) (s_4204) <-> H+ (s_0794) + Mg(2+) (s_4013)  (cytoplasm)
   Genes: HIP1 or ALR1
   Note: added for BiomassUpdate (PR #174)

195. ethyl hexanoate transport
   ethyl hexanoate (s_4221) <-> ethyl hexanoate (s_4226)  (cytoplasm)
   Note: added for FA ester pathways (PR #190)

196. ethyl octanoate transport
   ethyl octanoate (s_4222) <-> ethyl octanoate (s_4227)  (cytoplasm)
   Note: added for FA ester pathways (PR #190)

197. ethyl butanoate transport
   ethyl butanoate (s_4223) <-> ethyl butanoate (s_4228)  (cytoplasm)
   Note: added for FA ester pathways (PR #190)

198. hexyl acetate transport
   hexyl acetate (s_4224) -> hexyl acetate (s_4229)  (cytoplasm)
   Note: added for FA ester pathways (PR #190)

199. ethyl decanoate transport
   ethyl decanoate (s_4225) -> ethyl decanoate (s_4230)  (cytoplasm)
   Note: added for FA ester pathways (PR #190)

200. propanal transport, cytosol
   propanal (s_4232) <-> propanal (s_4236)  (cytoplasm)
   Note: added for FA ester pathways (PR #190)

201. 1-propyl alcohol transport, cytosol
   propanol (s_4233) <-> propanol (s_4237)  (cytoplasm)
   Note: added for FA ester pathways (PR #190)

202. methional transport, cytosol
   methional (s_4238) <-> methional (s_4242)  (cytoplasm)
   Note: added for FA ester pathways (PR #190)

203. methionol transport, cytosol
   methionol (s_4239) <-> methionol (s_4243)  (cytoplasm)
   Note: added for FA ester pathways (PR #190)

204. (4-hydroxyphenyl)acetaldehyde transport, cytosol
   (4-hydroxyphenyl)acetaldehyde (s_4244) <-> (4-hydroxyphenyl)acetaldehyde (s_4248)  (cytoplasm)
   Note: added for FA ester pathways (PR #190)

205. tyrosol transport, cytosol
   tyrosol (s_4245) <-> tyrosol (s_4249)  (cytoplasm)
   Note: added for FA ester pathways (PR #190)

206. tyrosyl acetate transport
   tyrosyl acetate (s_4254) -> tyrosyl acetate (s_4255)  (cytoplasm)
   Note: added for FA ester pathways (PR #190)

207. methionyl acetate transport
   methionyl acetate (s_4256) -> methionyl acetate (s_4257)  (cytoplasm)
   Note: added for FA ester pathways (PR #190)

208. propyl acetate transport
   propyl acetate (s_4258) -> propyl acetate (s_4259)  (cytoplasm)
   Note: added for FA ester pathways (PR #190)

209. ethyl-(2S)-lactate transport
   ethyl (2S)-lactate (s_4271) <-> ethyl (2S)-lactate (s_4270)  (cytoplasm)
   Note: Volatile esters and polyphosphate curation (PR #337)

210. ethyl-(2R)-lactate transport
   ethyl (2R)-lactate (s_4273) <-> ethyl (2R)-lactate (s_4272)  (cytoplasm)
   Note: Volatile esters and polyphosphate curation (PR #337)

211. diethyl-succinate transport
   diethyl succinate (s_4274) <-> diethyl succinate (s_4275)  (cytoplasm)
   Note: Volatile esters and polyphosphate curation (PR #337)

212. monoethyl-succinate transport
   monoethyl succinate (s_4276) <-> monoethyl succinate (s_4277)  (cytoplasm)
   Note: Volatile esters and polyphosphate curation (PR #337)

213. ethyl-benzoate transport
   ethyl benzoate (s_4278) <-> ethyl benzoate (s_4279)  (cytoplasm)
   Note: Volatile esters and polyphosphate curation (PR #337)

214. ethyl-pyruvate transport
   ethyl pyruvate (s_4280) <-> ethyl pyruvate (s_4281)  (cytoplasm)
   Note: Volatile esters and polyphosphate curation (PR #337)

215. benzyl-acetate transport
   benzyl acetate (s_4288) <-> benzyl acetate (s_4289)  (cytoplasm)
   Note: Volatile esters and polyphosphate curation (PR #337)

216. ethyl-isobutyrate transport
   ethyl isobutyrate (s_4286) <-> ethyl isobutyrate (s_4287)  (cytoplasm)
   Note: Volatile esters and polyphosphate curation (PR #337)

217. ethyl-2-methylbutyrate transport
   ethyl 2-methylbutyrate (s_4283) <-> ethyl 2-methylbutyrate (s_4284)  (cytoplasm)
   Note: Volatile esters and polyphosphate curation (PR #337)

Genes: PMP1, PMP2, PMA1, PMA2, YND1, UGA4, PUT4, FCY2, FCY21, FCY22, FUN26, ATO3, MEP1, MEP2, MEP3, TPN1, HXT15, HXT7, HXT6, HXT3, HXT13, HXT10, HXT4, HXT1, HXT5, HXT8, HXT9, HXT16, HXT2, HXT17, HXT11, MPH2, STL1, MPH3, GAL2, CIN10, AGP1, GAP1, TAT2, DIP5, ITR1, ITR2, FET4, FET3, GNP1, AGP3, BAP2, TAT1, BAP3, HIP1, MUP1, MUP3, TMS1, MAL31, MAL11, TNA1, FEN2, PHO89, PHO87, PHO90, PHO84, PHO91, NHX1, TRK1, TPO1, TPO4, MMP1, NHA1, AGP2, DUR3, SAM3, TPO2, TPO3, SUL1, SUL2, AQY2, AQY1, FAT1, ENA5, ENA2, ENA1, DET1, YOL075C, PNS1, DAL5, PTR2, SMF1, BOR1, ALR1, ZRT1, ZRT2